1261069.4 (emmamglass/Gardnerella_Pangenome): Glutathione metabolism
Organism: Gardnerella vaginalis JCP8481A
3 reactions and 2 genes.
The model file names no subsystems; reactions are grouped by the subsystem or pathway that their identifiers have in BiGG, VMH, KEGG or MetaCyc, so a group may be only a fragment of its pathway.
Identifiers like dat:HRM2_06250 are KEGG genes, often of other species, which seem to stand in for this genome's matching genes.

1. S-adenosylmethioninamine:cadaverine 3-aminopropyltransferase, EC 2.5.1.16
   Cadaverine + S-Adenosylmethioninamine ⇌ Aminopropylcadaverine + H+ + 5-Methylthioadenosine  (cytosol)
   Genes: dat:HRM2_06250

2. Cytosol Aminopeptidase, EC 3.4.11.1, 3.4.11.2, 3.4.11.23
   R-S-Cysteinylglycine + H2O ⇌ R-S-Alanine + Glycine  (cytosol)
   Genes: gva:HMPREF0424_1149

3. L-cysteinylglycine dipeptidase, EC 3.4.11.1, 3.4.11.2, 3.4.11.23
   Cys-Gly + H2O ⇌ Glycine + L-Cysteine  (cytosol)
   Genes: gva:HMPREF0424_1149